AGORA2 Helicobacter pylori HUP B14: Heme synthesis
Organism: Helicobacter pylori HUP B14
8 reactions and 8 genes.
Reactions are grouped by the subsystem they have in other AGORA2 strains.

- Fe2+ + Protoporphyrin → 2 proton + Protoheme in the cytoplasm. Ferrochelatase, Cytosol, encoded by HPB14_RS05040.
- L-Glutamate 1-semialdehyde ⇌ 5-Amino-4-oxopentanoate in the cytoplasm. glutamate-1-semialdehyde aminotransferase (EC 5.4.3.8), encoded by HPB14_RS01520.
- 2 5-Amino-4-oxopentanoate → 2 Water + proton + Porphobilinogen in the cytoplasm. Porphobilinogen Synthase (EC 4.2.1.24), encoded by HPB14_RS00800.
- Water + 4 Porphobilinogen → Hydroxymethylbilane + 4 Ammonium in the cytoplasm. Hydroxymethylbilane Synthase (EC 2.5.1.61, 4.3.1.8), encoded by HPB14_RS01175.
- Hydroxymethylbilane → Water + Uroporphyrinogen III in the cytoplasm. Uroporphyrinogen-Iii Synthase (EC 4.2.1.75), encoded by HPB14_RS05825 or WP_001207060.1.
- 4 proton + Uroporphyrinogen III → 4 Carbon dioxide + Coproporphyrinogen III in the cytoplasm. Uroporphyrinogen Decarboxylase (Uroporphyrinogen Iii) (EC 4.1.1.37), encoded by HPB14_RS03650.
- Coproporphyrinogen III + 2 proton + O2 → 2 Carbon dioxide + 2 Water + Protoporphyrinogen IX in the cytoplasm. Coproporphyrinogen Oxidase (O2 Required) (EC 1.3.3.3), encoded by HPB14_RS05835.
- UroporphyrinogenI + 4 proton → 4 Carbon dioxide + Coproporphyrinogen I in the cytoplasm. uroporphyrinogen decarboxylase (uroporphyrinogen I) (EC 4.1.1.37), encoded by HPB14_RS03650.

Genes: HPB14_RS05835, HPB14_RS05040, HPB14_RS01520, HPB14_RS01175, HPB14_RS00800, HPB14_RS05825, WP_001207060.1, HPB14_RS03650